One subsystem of EMBL GEMs Lactobacillus reuteri DSM 20016, a genome-scale metabolic model of Lactobacillus reuteri DSM 20016: 3 reactions and 3 genes.
The model file names no subsystems; reactions are grouped by the subsystem or pathway that their identifiers have in BiGG, VMH, KEGG or MetaCyc, so a group may be only a fragment of its pathway.

- AMP + Inorganic triphosphate <=> ADP + Diphosphate in the cytosol. Adenylate kinase (Inorganic triphosphate) (EC 2.7.4.3), encoded by WP_003668780.1.
- CMP + H+ + H2O => Ammonium + UMP in the cytosol. CMP deaminase (EC 3.5.4.12), encoded by WP_003666825.1.
- ATP + Ammonium + UTP => ADP + CTP + 2 H+ + Phosphate in the cytosol. CTP synthase  NH3 (EC 6.3.4.2), encoded by WP_003667210.1.

Genes: WP_003668780.1, WP_003666825.1, WP_003667210.1

Subsystem: Nucleotide Metabolism